Model Exported from COBRA Toolbox (hongzhonglu/yeast_GEM_multi_omics_analysis): Riboflavin metabolism
Organism: Saccharomyces cerevisiae S288C
9 reactions and 8 genes.

1. 3,4-dihydroxy-2-butanone-4-phosphate synthase
   D-ribulose 5-phosphate => 2-hydroxy-3-oxobutyl phosphate + formate + H+  (cytoplasm)
   Genes: RIB3

2. riboflavin synthase
   2-hydroxy-3-oxobutyl phosphate + 5-amino-6-(D-ribitylamino)uracil => 6,7-dimethyl-8-(1-D-ribityl)lumazine + H+ + 2 H2O + phosphate  (cytoplasm)
   Genes: RIB4
   Note: model.S(601,738) curated (PR #222)

3. riboflavin synthase
   2 6,7-dimethyl-8-(1-D-ribityl)lumazine + H+ => 5-amino-6-(D-ribitylamino)uracil + riboflavin  (cytoplasm)
   Genes: RIB5
   Note: model.S(601,739) curated (PR #222)

4. riboflavin-5-phosphate phosphohydrolase
   FMN + H2O <=> phosphate + riboflavin  (cytoplasm)
   Genes: DIA3
   Note: added after new annotation (PR #142)

5. FMN adenylyltransferase
   ATP + FMN + H+ => diphosphate + FAD  (cytoplasm)
   Genes: FAD1

6. GTP cyclohydrolase II
   GTP + 3 H2O => 2,5-diamino-4-hydroxy-6-(5-phosphoribosylamino)pyrimidine + diphosphate + formate + 2 H+  (cytoplasm)
   Genes: RIB1

7. 2,5-diamino-6-ribosylamino-4(3H)-pyrimidinone 5'-phosphate reductase (NADPH)
   2,5-diamino-4-hydroxy-6-(5-phosphoribosylamino)pyrimidine + H+ + NADPH => 2,5-diamino-6-(5-phosphono)ribitylamino-4(3H)-pyrimidinone + NADP(+)  (cytoplasm)
   Genes: RIB7

8. 2,5-diamino-6-ribitylamino-4(3H)-pyrimidinone 5'-phosphate deaminase
   2,5-diamino-6-(5-phosphono)ribitylamino-4(3H)-pyrimidinone + H+ + H2O => 5-amino-6-(5-phosphoribitylamino)uracil + ammonium  (cytoplasm)
   Genes: RIB2
   Note: KEGG ID curated (PR #220)

9. pyrimidine phosphatase
   5-amino-6-(5-phosphoribitylamino)uracil + H2O => 5-amino-6-(D-ribitylamino)uracil + phosphate  (cytoplasm)